A KEGG organism pathway
Organism: Sphingomonas sp. NIC1 (Prokaryotes > Bacteria > Alphaproteobacteria > Sphingomonas)
Projected from a reference pathway through KEGG orthologs, so not all of it need apply to this organism.

[Reaction sequence 1]
Step 1: Palmitoyl-CoA => trans-Hexadec-2-enoyl-CoA. Palmitoyl-CoA + FAD <=> trans-Hexadec-2-enoyl-CoA + FADH2 (R01279, EC 1.3.8.7). Catalysed by acyl-CoA dehydrogenase: A7E77_01330, A7E77_10435, A7E77_13590.
Step 2: trans-Hexadec-2-enoyl-CoA <=> (S)-3-Hydroxyhexadecanoyl-CoA. (S)-3-Hydroxyhexadecanoyl-CoA <=> trans-Hexadec-2-enoyl-CoA + H2O (R04738, EC 4.2.1.17). Catalysed by enoyl-CoA hydratase: A7E77_03930.
Step 3: (S)-3-Hydroxyhexadecanoyl-CoA <=> 3-Oxopalmitoyl-CoA. (S)-3-Hydroxyhexadecanoyl-CoA + NAD+ <=> 3-Oxopalmitoyl-CoA + NADH + H+ (R04737, EC 1.1.1.35). Catalysed by 3-hydroxyacyl-CoA dehydrogenase: A7E77_01280, A7E77_14475.
Step 4: 3-Oxopalmitoyl-CoA <=> Tetradecanoyl-CoA + Acetyl-CoA. Tetradecanoyl-CoA + Acetyl-CoA <=> CoA + 3-Oxopalmitoyl-CoA (R03991, EC 2.3.1.16). Catalysed by acetyl-CoA acyltransferase: A7E77_09335, A7E77_10415, A7E77_14480.
Step 5: Tetradecanoyl-CoA => trans-Tetradec-2-enoyl-CoA. Tetradecanoyl-CoA + FAD <=> trans-Tetradec-2-enoyl-CoA + FADH2 (R03990, EC 1.3.8.7). Catalysed by acyl-CoA dehydrogenase: A7E77_01330, A7E77_10435, A7E77_13590.
Step 6: trans-Tetradec-2-enoyl-CoA <=> (S)-3-Hydroxytetradecanoyl-CoA. (S)-3-Hydroxytetradecanoyl-CoA <=> trans-Tetradec-2-enoyl-CoA + H2O (R04740, EC 4.2.1.17). Catalysed by enoyl-CoA hydratase: A7E77_03930.
Step 7: (S)-3-Hydroxytetradecanoyl-CoA <=> 3-Oxotetradecanoyl-CoA. (S)-3-Hydroxytetradecanoyl-CoA + NAD+ <=> 3-Oxotetradecanoyl-CoA + NADH (R04739, EC 1.1.1.35). Catalysed by 3-hydroxyacyl-CoA dehydrogenase: A7E77_01280, A7E77_14475.
Step 8: 3-Oxotetradecanoyl-CoA <=> Lauroyl-CoA + Acetyl-CoA. Lauroyl-CoA + Acetyl-CoA <=> CoA + 3-Oxotetradecanoyl-CoA (R03858, EC 2.3.1.16). Catalysed by acetyl-CoA acyltransferase: A7E77_09335, A7E77_10415, A7E77_14480.
Step 9: Lauroyl-CoA => 2-trans-Dodecenoyl-CoA. Lauroyl-CoA + FAD <=> 2-trans-Dodecenoyl-CoA + FADH2 (R03857, EC 1.3.8.7). Catalysed by acyl-CoA dehydrogenase: A7E77_01330, A7E77_10435, A7E77_13590.
Step 10: 2-trans-Dodecenoyl-CoA <=> (S)-3-Hydroxydodecanoyl-CoA. (S)-3-Hydroxydodecanoyl-CoA <=> 2-trans-Dodecenoyl-CoA + H2O (R04170, EC 4.2.1.17). Catalysed by enoyl-CoA hydratase: A7E77_03930.
Step 11: (S)-3-Hydroxydodecanoyl-CoA <=> 3-Oxododecanoyl-CoA. (S)-3-Hydroxydodecanoyl-CoA + NAD+ <=> 3-Oxododecanoyl-CoA + NADH + H+ (R04741, EC 1.1.1.35). Catalysed by 3-hydroxyacyl-CoA dehydrogenase: A7E77_01280, A7E77_14475.
Step 12: 3-Oxododecanoyl-CoA <=> Decanoyl-CoA + Acetyl-CoA. Decanoyl-CoA + Acetyl-CoA <=> CoA + 3-Oxododecanoyl-CoA (R04742, EC 2.3.1.16). Catalysed by acetyl-CoA acyltransferase: A7E77_09335, A7E77_10415, A7E77_14480.
Step 13: Decanoyl-CoA => trans-Dec-2-enoyl-CoA. Decanoyl-CoA + FAD <=> trans-Dec-2-enoyl-CoA + FADH2 (R04754, EC 1.3.8.7). Catalysed by acyl-CoA dehydrogenase: A7E77_01330, A7E77_10435, A7E77_13590.
Step 14: trans-Dec-2-enoyl-CoA <=> (S)-Hydroxydecanoyl-CoA. (S)-Hydroxydecanoyl-CoA <=> trans-Dec-2-enoyl-CoA + H2O (R04744, EC 4.2.1.17). Catalysed by enoyl-CoA hydratase: A7E77_03930.
Step 15: (S)-Hydroxydecanoyl-CoA <=> 3-Oxodecanoyl-CoA. (S)-Hydroxydecanoyl-CoA + NAD+ <=> 3-Oxodecanoyl-CoA + NADH + H+ (R04743, EC 1.1.1.35). Catalysed by 3-hydroxyacyl-CoA dehydrogenase: A7E77_01280, A7E77_14475.
Step 16: 3-Oxodecanoyl-CoA <=> Octanoyl-CoA + Acetyl-CoA. Octanoyl-CoA + Acetyl-CoA <=> CoA + 3-Oxodecanoyl-CoA (R03778, EC 2.3.1.16). Catalysed by acetyl-CoA acyltransferase: A7E77_09335, A7E77_10415, A7E77_14480.
Step 17: Octanoyl-CoA => trans-Oct-2-enoyl-CoA. Octanoyl-CoA + FAD <=> trans-Oct-2-enoyl-CoA + FADH2 (R03777, EC 1.3.8.7). Catalysed by acyl-CoA dehydrogenase: A7E77_01330, A7E77_10435, A7E77_13590.
Step 18: trans-Oct-2-enoyl-CoA <=> (S)-3-Hydroxyoctanoyl-CoA. (S)-3-Hydroxyoctanoyl-CoA <=> trans-Oct-2-enoyl-CoA + H2O (R04746, EC 4.2.1.17). Catalysed by enoyl-CoA hydratase: A7E77_03930.
Step 19: (S)-3-Hydroxyoctanoyl-CoA <=> 3-Oxooctanoyl-CoA. (S)-3-Hydroxyoctanoyl-CoA + NAD+ <=> 3-Oxooctanoyl-CoA + NADH + H+ (R04745, EC 1.1.1.35). Catalysed by 3-hydroxyacyl-CoA dehydrogenase: A7E77_01280, A7E77_14475.
Step 20: 3-Oxooctanoyl-CoA <=> Hexanoyl-CoA + Acetyl-CoA. Hexanoyl-CoA + Acetyl-CoA <=> CoA + 3-Oxooctanoyl-CoA (R04747, EC 2.3.1.16). Catalysed by acetyl-CoA acyltransferase: A7E77_09335, A7E77_10415, A7E77_14480.
Step 21: Hexanoyl-CoA => trans-Hex-2-enoyl-CoA. Hexanoyl-CoA + FAD <=> trans-Hex-2-enoyl-CoA + FADH2 (R04751, EC 1.3.8.7). Catalysed by acyl-CoA dehydrogenase: A7E77_01330, A7E77_10435, A7E77_13590.
Step 22: trans-Hex-2-enoyl-CoA <=> (S)-Hydroxyhexanoyl-CoA. (S)-Hydroxyhexanoyl-CoA <=> trans-Hex-2-enoyl-CoA + H2O (R04749, EC 4.2.1.17). Catalysed by enoyl-CoA hydratase: A7E77_03930.
Step 23: (S)-Hydroxyhexanoyl-CoA <=> 3-Oxohexanoyl-CoA. (S)-Hydroxyhexanoyl-CoA + NAD+ <=> 3-Oxohexanoyl-CoA + NADH + H+ (R04748, EC 1.1.1.35). Catalysed by 3-hydroxyacyl-CoA dehydrogenase: A7E77_01280, A7E77_14475.
Step 24: 3-Oxohexanoyl-CoA <=> Butanoyl-CoA + Acetyl-CoA. Acetyl-CoA + Butanoyl-CoA <=> CoA + 3-Oxohexanoyl-CoA (R01177, EC 2.3.1.16, 2.3.1.9). Catalysed by acetyl-CoA C-acetyltransferase: A7E77_09120, A7E77_12100, A7E77_09335, A7E77_10415; acetyl-CoA acyltransferase: A7E77_09335, A7E77_10415, A7E77_14480.
Step 25: Butanoyl-CoA => Crotonoyl-CoA. Butanoyl-CoA + FAD <=> FADH2 + Crotonoyl-CoA (R01175, EC 1.3.8.7). Catalysed by acyl-CoA dehydrogenase: A7E77_01330, A7E77_10435, A7E77_13590.
Step 26: Crotonoyl-CoA <=> (S)-3-Hydroxybutanoyl-CoA. (S)-3-Hydroxybutanoyl-CoA <=> Crotonoyl-CoA + H2O (R03026, EC 4.2.1.17). Catalysed by enoyl-CoA hydratase: A7E77_03930.
Step 27: (S)-3-Hydroxybutanoyl-CoA <=> Acetoacetyl-CoA. (S)-3-Hydroxybutanoyl-CoA + NAD+ <=> Acetoacetyl-CoA + NADH + H+ (R01975, EC 1.1.1.35). Catalysed by 3-hydroxyacyl-CoA dehydrogenase: A7E77_01280, A7E77_14475.
Step 28: Acetoacetyl-CoA <=> Acetyl-CoA. 2 Acetyl-CoA <=> CoA + Acetoacetyl-CoA (R00238, EC 2.3.1.16, 2.3.1.9). Catalysed by acetyl-CoA C-acetyltransferase: A7E77_09120, A7E77_12100, A7E77_09335, A7E77_10415; acetyl-CoA acyltransferase: A7E77_09335, A7E77_10415, A7E77_14480.

[Further reactions]
  Hexadecanoic acid <=> Palmitoyl-CoA. ATP + Hexadecanoic acid + CoA <=> AMP + Palmitoyl-CoA + Diphosphate (R01280, EC 6.2.1.3). Catalysed by long-chain-fatty-acid---CoA ligase: A7E77_13105, A7E77_14485.
  Glutaryl-CoA => Crotonoyl-CoA. Glutaryl-CoA + FAD <=> FADH2 + Crotonoyl-CoA + CO2 (R02487, EC 1.3.8.6). Catalysed by glutaryl-CoA dehydrogenase: A7E77_11040.
  Primary alcohol <=> Aldehyde. Primary alcohol + NAD+ <=> Aldehyde + NADH + H+ (R00623, EC 1.1.1.1). Catalysed by S-(hydroxymethyl)glutathione dehydrogenase / alcohol dehydrogenase: A7E77_01325, A7E77_01665.
  Aldehyde <=> Fatty acid. Aldehyde + NAD+ + H2O <=> Fatty acid + NADH + H+ (R00631, EC 1.2.1.3). Catalysed by aldehyde dehydrogenase (NAD+): A7E77_11225.
  Oxidized rubredoxin => Reduced rubredoxin. 2 Reduced rubredoxin + NAD+ + H+ <=> 2 Oxidized rubredoxin + NADH (R02000, EC 1.18.1.3). Catalysed by 3-phenylpropionate/trans-cinnamate dioxygenase ferredoxin reductase component: A7E77_00450.

Name of this pathway: Fatty acid degradation - Sphingomonas sp. NIC1
KEGG pathway snj00071
Class: Metabolism > Lipid metabolism

[Modules complete in this genome]
  beta-Oxidation, acyl-CoA synthesis (M00086)
  beta-Oxidation (M00087)
